Pyrimidine synthesis in Neisseria sicca C2010005502
Subsystem of AGORA2 Neisseria sicca C2010005502, a genome-scale metabolic model of Neisseria sicca C2010005502, version 2.01. It holds 9 reactions and 19 genes.
Reactions are grouped by the subsystem they have in other AGORA2 strains.

reaction | equation | compartment | EC | gene rule | PMID
Carbamoyl-Phosphate Synthase (Glutamine-Hydrolysing) | 2 ATP + L-glutamine + H2O + Bicarbonate => 2 ADP + Carbamoyl phosphate + L-glutamate + 2 H+ + phosphate | cytoplasm | 6.3.5.5 | DBZ16_RS09620 and DBZ16_RS09655 | -
aspartate carbamoyltransferase | L-aspartate + Carbamoyl phosphate => N-Carbamoyl-L-aspartate + H+ + phosphate | cytoplasm | 2.1.3.2 | DBZ16_RS12840 or DBZ16_RS12835 | -
Dihydroorotase | (S)-dihydroorotate + H2O <=> N-Carbamoyl-L-aspartate + H+ | cytoplasm | 3.5.2.3 | DBZ16_RS03970 | -
CTP Synthase (Glutamine) | ATP + L-glutamine + H2O + UTP => ADP + CTP + L-glutamate + 2 H+ + phosphate | cytoplasm | 6.3.4.2 | DBZ16_RS11335 | -
dihydoorotic acid dehydrogenase (quinone8) | (S)-dihydroorotate + Ubiquinone-8 => Orotate + Ubiquinol-8 | cytoplasm | 1.3.5.2 | (unknown gene and DBZ16_RS01740) or DBZ16_RS09860 | -
Orotidine-5-phosphate pyrophosphate phosphoribosyltransferase | Orotate + 5-Phospho-alpha-D-ribose 1-diphosphate => Orotidine 5-phosphate + Diphosphate | cytoplasm | 2.4.2.10 | DBZ16_RS06165 | -
Orotidine-5-Phosphate Decarboxylase | H+ + Orotidine 5-phosphate => CO2 + UMP | cytoplasm | 4.1.1.23 | DBZ16_RS11730 | -
dihydroorotic acid (menaquinone-8) | (S)-dihydroorotate + Menaquinone 8 => Menaquinol 8 + Orotate | cytoplasm | 1.3.5.2 | (unknown gene and DBZ16_RS01740) or DBZ16_RS09860 | -
yUMP synthetase | alpha-D-Ribose 5-phosphate + uracil <=> H2O + Pseudouridine 5-phosphate | cytoplasm | 4.2.1.70 | ((DBZ16_RS06430 or DBZ16_RS11080) and DBZ16_RS08040) or (DBZ16_RS04020 and (DBZ16_RS08320 or DBZ16_RS06180) and DBZ16_RS02125 and DBZ16_RS10225 and DBZ16_RS08080 and unknown gene) | -